A KEGG organism pathway
Organism: Escherichia coli O145:H28 RM13516 (EHEC) (Prokaryotes > Bacteria > Enterobacteria > Escherichia)
Genes are placed on KEGG's reference pathway by orthology. The organism may not use every step.

Reaction sequence 1
Step 1: D-Glyceraldehyde 3-phosphate + Pyruvate <=> 1-Deoxy-D-xylulose 5-phosphate. Pyruvate + D-Glyceraldehyde 3-phosphate <=> 1-Deoxy-D-xylulose 5-phosphate + CO2 (R05636, EC 2.2.1.7). Catalysed by 1-deoxy-D-xylulose-5-phosphate synthase: dxs (ECRM13516_0403).
Step 2: 1-Deoxy-D-xylulose 5-phosphate => 2-C-Methyl-D-erythritol 4-phosphate. 2-C-Methyl-D-erythritol 4-phosphate + NADP+ <=> 1-Deoxy-D-xylulose 5-phosphate + NADPH + H+ (R05688, EC 1.1.1.267). Catalysed by 1-deoxy-D-xylulose-5-phosphate reductoisomerase: yaeM (ECRM13516_0182).
Step 3: 2-C-Methyl-D-erythritol 4-phosphate => 4-(Cytidine 5'-diphospho)-2-C-methyl-D-erythritol. 2-C-Methyl-D-erythritol 4-phosphate + CTP <=> 4-(Cytidine 5'-diphospho)-2-C-methyl-D-erythritol + Diphosphate (R05633, EC 2.7.7.60). Catalysed by 2-C-methyl-D-erythritol 4-phosphate cytidylyltransferase: ispD (ECRM13516_3464).
Step 4: 4-(Cytidine 5'-diphospho)-2-C-methyl-D-erythritol => 2-Phospho-4-(cytidine 5'-diphospho)-2-C-methyl-D-erythritol. 4-(Cytidine 5'-diphospho)-2-C-methyl-D-erythritol + ATP <=> 2-Phospho-4-(cytidine 5'-diphospho)-2-C-methyl-D-erythritol + ADP (R05634, EC 2.7.1.148). Catalysed by 4-diphosphocytidyl-2-C-methyl-D-erythritol kinase: ipk (ECRM13516_1535).
Step 5: 2-Phospho-4-(cytidine 5'-diphospho)-2-C-methyl-D-erythritol => 2-C-Methyl-D-erythritol 2,4-cyclodiphosphate. 2-Phospho-4-(cytidine 5'-diphospho)-2-C-methyl-D-erythritol <=> 2-C-Methyl-D-erythritol 2,4-cyclodiphosphate + CMP (R05637, EC 4.6.1.12). Catalysed by 2-C-methyl-D-erythritol 2,4-cyclodiphosphate synthase: ispF (ECRM13516_3463).
Step 6: 2-C-Methyl-D-erythritol 2,4-cyclodiphosphate => 1-Hydroxy-2-methyl-2-butenyl 4-diphosphate. 2-C-Methyl-D-erythritol 2,4-cyclodiphosphate + 2 Reduced ferredoxin <=> 1-Hydroxy-2-methyl-2-butenyl 4-diphosphate + H2O + 2 Oxidized ferredoxin (R08689, EC 1.17.7.1). Catalysed by (E)-4-hydroxy-3-methylbut-2-enyl-diphosphate synthase: ispG (ECRM13516_3201). Alternatively: 1-Hydroxy-2-methyl-2-butenyl 4-diphosphate + H2O + Oxidized flavodoxin <=> 2-C-Methyl-D-erythritol 2,4-cyclodiphosphate + Reduced flavodoxin (R10859, EC 1.17.7.3). Catalysed by (E)-4-hydroxy-3-methylbut-2-enyl-diphosphate synthase: ispG.
Step 7: 1-Hydroxy-2-methyl-2-butenyl 4-diphosphate => Isopentenyl diphosphate. 1-Hydroxy-2-methyl-2-butenyl 4-diphosphate + 2 Reduced ferredoxin + 2 H+ <=> Isopentenyl diphosphate + 2 Oxidized ferredoxin + H2O (R05884, EC 1.17.7.4). Catalysed by 4-hydroxy-3-methylbut-2-en-1-yl diphosphate reductase: ispH (ECRM13516_0027).
Step 8: Isopentenyl diphosphate <=> Dimethylallyl diphosphate (R01123, EC 5.3.3.2). Catalysed by isopentenyl-diphosphate Delta-isomerase: ECRM13516_3608.

Reaction sequence 2 (genes listed for only part of it)
Step 1: Dimethylallyl diphosphate + Isopentenyl diphosphate => Geranyl diphosphate. Dimethylallyl diphosphate + Isopentenyl diphosphate <=> Diphosphate + Geranyl diphosphate (R01658, EC 2.5.1.1). Catalysed by farnesyl diphosphate synthase: ispA (ECRM13516_0404).
Step 2: Geranyl diphosphate + Isopentenyl diphosphate => trans,trans-Farnesyl diphosphate. Geranyl diphosphate + Isopentenyl diphosphate <=> Diphosphate + trans,trans-Farnesyl diphosphate (R02003, EC 2.5.1.10). Catalysed by farnesyl diphosphate synthase: ispA.
Step 3: trans,trans-Farnesyl diphosphate + Isopentenyl diphosphate => Geranylgeranyl diphosphate. Reaction R02061. No gene is listed for this step.

Further reactions
- Acetyl-CoA <=> Acetoacetyl-CoA. 2 Acetyl-CoA <=> CoA + Acetoacetyl-CoA (R00238, EC 2.3.1.9). Catalysed by acetyl-CoA C-acetyltransferase: ECRM13516_1843, yqeF (ECRM13516_3573).
- trans-Anhydromevalonate 5-phosphate => Isopentenyl phosphate. trans-Anhydromevalonate 5-phosphate <=> Isopentenyl phosphate + CO2 (R12895, EC 4.1.1.126). Catalysed by flavin prenyltransferase: ubiX (ECRM13516_3012), ECRM13516_3456.
- 1-Hydroxy-2-methyl-2-butenyl 4-diphosphate => Dimethylallyl diphosphate. Dimethylallyl diphosphate + 2 Oxidized ferredoxin + H2O <=> 1-Hydroxy-2-methyl-2-butenyl 4-diphosphate + 2 Reduced ferredoxin + 2 H+ (R08210, EC 1.17.7.4). Catalysed by 4-hydroxy-3-methylbut-2-en-1-yl diphosphate reductase: ispH.
- trans,trans-Farnesyl diphosphate => di-trans,poly-cis-Undecaprenyl diphosphate. trans,trans-Farnesyl diphosphate + 8 Isopentenyl diphosphate <=> di-trans,poly-cis-Undecaprenyl diphosphate + 8 Diphosphate (R06447, EC 2.5.1.31). Catalysed by undecaprenyl diphosphate synthase: yaeS (ECRM13516_0183).
- trans,trans-Farnesyl diphosphate => all-trans-Octaprenyl diphosphate. trans,trans-Farnesyl diphosphate + 5 Isopentenyl diphosphate <=> all-trans-Octaprenyl diphosphate + 5 Diphosphate (R09248, EC 2.5.1.90). Catalysed by octaprenyl-diphosphate synthase: ispB (ECRM13516_3950).

Compounds on the reference map, across all species
Pyruvate; Acetyl-CoA; D-Glyceraldehyde 3-phosphate; Isopentenyl diphosphate; Dimethylallyl diphosphate; Acetoacetyl-CoA; Geranyl diphosphate; Geranylgeranyl diphosphate; (S)-3-Hydroxy-3-methylglutaryl-CoA; (R)-Mevalonate; trans,trans-Farnesyl diphosphate; (R)-5-Phosphomevalonate; (2E,6E)-Farnesol; (R)-5-Diphosphomevalonate; all-trans-Hexaprenyl diphosphate; cis-1,4-Polyisoprene; 2-trans,6-trans-Farnesal; all-trans-Nonaprenyl diphosphate; all-trans-Octaprenyl diphosphate; all-trans-Heptaprenyl diphosphate; all-trans-Pentaprenyl diphosphate; Protein C-terminal S-farnesyl-L-cysteine; di-trans,poly-cis-Undecaprenyl diphosphate; Protein C-terminal S-farnesyl-L-cysteine methyl ester; Phytyl diphosphate; ditrans,polycis-Polyprenyl diphosphate; Polyprenol; 2-C-Methyl-D-erythritol 4-phosphate; 4-(Cytidine 5'-diphospho)-2-C-methyl-D-erythritol; 2-Phospho-4-(cytidine 5'-diphospho)-2-C-methyl-D-erythritol; 1-Deoxy-D-xylulose 5-phosphate; 2-C-Methyl-D-erythritol 2,4-cyclodiphosphate; 1-Hydroxy-2-methyl-2-butenyl 4-diphosphate; Isoprene; 2-cis,6-trans-Farnesyl diphosphate; all-trans-Decaprenyl diphosphate; trans,octacis-Decaprenyl diphosphate; Farnesylcysteine; 2-cis,6-cis-Farnesyl diphosphate; tritrans,heptacis-Undecaprenyl diphosphate; trans,polycis-Polyprenyl diphosphate; S-Farnesyl protein; trans,trans-Farnesyl phosphate; Isopentenyl phosphate; (R)-Mevalonate 3-phosphate; (R)-Mevalonate 3,5-bisphosphate; trans-Anhydromevalonate 5-phosphate

The pathway described above: Terpenoid backbone biosynthesis - Escherichia coli O145:H28 RM13516 (EHEC)
KEGG pathway ecoh00900
Class: Metabolism > Metabolism of terpenoids and polyketides

Terpenoids, also known as isoprenoids, are a large class of natural products consisting of isoprene (C5) units. There are two biosynthetic pathways, the mevalonate pathway and the non-mevalonate pathway or the MEP/DOXP pathway, for the terpenoid building blocks: isopentenyl diphosphate (IPP) and dimethylallyl diphosphate (DMAPP). The action of prenyltransferases then generates higher-order building blocks: geranyl diphosphate (GPP), farsenyl diphosphate (FPP), and geranylgeranyl diphosphate (GGPP), which are the precursors of monoterpenoids (C10), sesquiterpenoids (C15), and diterpenoids (C20), respectively. Condensation of these building blocks gives rise to the precursors of sterols (C30) and carotenoids (C40). The MEP/DOXP pathway is absent in higher animals and fungi, but in green plants the MEP/DOXP and mevalonate pathways co-exist in separate cellular compartments. The MEP/DOXP pathway, operating in the plastids, is responsible for the formation of essential oil monoterpenes and linalyl acetate, some sesquiterpenes, diterpenes, and carotenoids and phytol. The mevalonate pathway, operating in the cytosol, gives rise to triterpenes, sterols, and most sesquiterpenes.

Modules complete in this genome
- C10-C20 isoprenoid biosynthesis, bacteria (M00364)
- C5 isoprenoid biosynthesis, non-mevalonate pathway (M00096)

Related pathways
- Glycolysis / Gluconeogenesis; Ubiquinone and other terpenoid-quinone biosynthesis; Cysteine and methionine metabolism
